One subsystem of AGORA2 Lactococcus garvieae DCC43, a genome-scale metabolic model of Lactococcus garvieae DCC43, version 2.01: 12 reactions and 14 genes.
Reactions are grouped by the subsystem they have in other AGORA2 strains.

1. 3,4-Dihydroxy-2-butanone-4-phosphate synthase, EC 4.1.99.12
   D-ribulose 5-phosphate(2-) → 3,4-dihydroxy-2-butanone 4-phosphate + Formate + proton  (cytoplasm)
   Genes: 1231377.3.785_6.peg

2. riboflavin synthase, EC 2.5.1.9
   4-(1-D-Ribitylamino)-5-aminouracil + 3,4-dihydroxy-2-butanone 4-phosphate → 6,7-Dimethyl-8-(1-D-ribityl)lumazine + 2 Water + hydrogenphosphate  (cytoplasm)
   Genes: 1231377.3.784_8.peg

3. riboflavin synthase, EC 2.5.1.9
   2 6,7-Dimethyl-8-(1-D-ribityl)lumazine → 4-(1-D-Ribitylamino)-5-aminouracil + Riboflavin  (cytoplasm)
   Genes: 1231377.3.786_10.peg

4. Riboflavin Kinase, EC 2.7.1.26
   ATP + Riboflavin → ADP + FMN + proton  (cytoplasm)
   Genes: 1231377.3.1202_17_19.peg

5. FMN Adenylyltransferase, EC 2.7.7.2
   ATP + FMN + proton → Flavin adenine dinucleotide oxidized + Diphosphate  (cytoplasm)
   Genes: 1231377.3.1202_17_19.peg

6. FMN reductase, EC 1.5.1.29
   FMN + proton + Nicotinamide adenine dinucleotide - reduced → Reduced FMN + Nicotinamide adenine dinucleotide  (cytoplasm)
   Genes: WP_004259825.1

7. diaminohydroxyphosphoribosylaminopryrimidine deaminase (25drapp), EC 3.5.4.26
   2,5-Diamino-6-(ribosylamino)-4-(3H)-pyrimidinone 5-phosphate + Water + proton → 5-Amino-6-(5-phosphoribosylamino)uracil + Ammonium  (cytoplasm)
   Genes: 1231377.3.787_2_5.peg

8. 5-amino-6-(5-phosphoribosylamino)uracil reductase, EC 1.1.1.193
   5-Amino-6-(5-phosphoribosylamino)uracil + proton + Nicotinamide adenine dinucleotide phosphate - reduced → 5-Amino-6-(5-phosphoribitylamino)uracil + Nicotinamide adenine dinucleotide phosphate  (cytoplasm)
   Genes: 1231377.3.787_2_5.peg

9. Ferroxidase, EC 1.16.3.1
   4 Fe2+ + 4 proton + O2 → 4 Fe3+ + 2 Water  (cytoplasm)
   Genes: C426_RS02610

10. GTP cyclohydrolase II, EC 3.5.4.25
   GTP + 3 Water → 2,5-Diamino-6-hydroxy-4-(5-phosphoribosylamino)-pyrimidine + Formate + 2 proton + Diphosphate  (cytoplasm)
   Genes: 1231377.3.785_6.peg

11. diaminohydroxyphosphoribosylaminopyrimidine deaminase, EC 3.5.4.26
   2,5-Diamino-6-hydroxy-4-(5-phosphoribosylamino)-pyrimidine + Water + proton → 5-Amino-6-(5-phosphoribosylamino)uracil + Ammonium  (cytoplasm)
   Genes: C426_RS03900 and C426_RS03900

12. GTP diphosphokinase, EC 2.7.6.5
   ATP + GTP → AMP + Guanosine 3-diphosphate 5-triphosphate + proton  (cytoplasm)
   Genes: C426_RS04365 or C426_RS07840 or WP_003135279.1 or WP_042753148.1 or WP_003136081.1 or C426_RS04640

Genes: 1231377.3.787_2_5.peg, 1231377.3.785_6.peg, C426_RS03900, C426_RS02610, 1231377.3.1202_17_19.peg, WP_004259825.1, C426_RS04365, C426_RS07840, WP_003135279.1, WP_042753148.1, WP_003136081.1, C426_RS04640, 1231377.3.784_8.peg, 1231377.3.786_10.peg

Subsystem: Vitamin B2 metabolism